Glycine and Serine Metabolism in an organism or community that the file does not name
Subsystem of carve_Btheta (inestm28/BioinformaticsDissertation2022), a genome-scale metabolic model of an organism or community that the file does not name. It holds 10 reactions and 12 genes.
The model file names no subsystems; reactions are grouped by the subsystem or pathway that their identifiers have in BiGG, VMH, KEGG or MetaCyc, so a group may be only a fragment of its pathway.

reaction | equation | compartment | EC | gene rule | PMID
DSERDHr: D-serine dehydrogenase | NADP+ + D-Serine <=> 2-Aminomalonate semialdehyde + H+ + NADPH | cytosol | - | WP_011107255.1 | -
LSERDHr: L-serine dehydrogenase | NADP+ + L-Serine <=> 2-Aminomalonate semialdehyde + H+ + NADPH | cytosol | 1.1.1.276 | WP_011107255.1 | -
GLYCK2: Glycerate kinase | ATP + (R)-Glycerate => D-Glycerate 2-phosphate + ADP + H+ | cytosol | 2.7.1.165, 2.7.1.31 | WP_011107778.1 | -
PGCD: Phosphoglycerate dehydrogenase | 3-Phospho-D-glycerate + NAD+ => 3-Phosphohydroxypyruvate + H+ + NADH | cytosol | 1.1.1.95 | WP_008765870.1 | -
PSERT: Phosphoserine transaminase | 3-Phosphohydroxypyruvate + L-Glutamate => 2-Oxoglutarate + O-Phospho-L-serine | cytosol | 2.6.1.52 | WP_008763483.1 | -
PSP_L: Phosphoserine phosphatase (L-serine) | H2O + O-Phospho-L-serine => Phosphate + L-Serine | cytosol | 3.1.3.3 | WP_008765689.1 or WP_011108468.1 | -
GHMT2r: Glycine hydroxymethyltransferase, reversible | L-Serine + 5,6,7,8-Tetrahydrofolate <=> Glycine + H2O + 5,10-Methylenetetrahydrofolate | cytosol | 2.1.2.1 | WP_011107424.1 | -
GLYAT: Glycine C-acetyltransferase | Acetyl-CoA + Glycine <=> L-2-Amino-3-oxobutanoate + CoA | cytosol | 2.3.1.29, 2.3.1.37 | WP_008761538.1 or WP_011107743.1 | -
SERD_L: L-serine deaminase | L-Serine => Ammonium + Pyruvate | cytosol | 4.3.1.15, 4.3.1.17, 4.3.1.19 | WP_022470187.1 | -
THRD: L-threonine dehydrogenase | NAD+ + L-Threonine => L-2-Amino-3-oxobutanoate + H+ + NADH | cytosol | 1.1.1.103 | WP_008762406.1 or WP_225026697.1 | -

Genes: WP_011107255.1, WP_011107424.1, WP_008761538.1, WP_011107743.1, WP_011107778.1, WP_008765870.1, WP_008763483.1, WP_008765689.1, WP_011108468.1, WP_022470187.1, WP_008762406.1, WP_225026697.1